Biosynthesis of amino acids - Patiriisocius sp. Uisw_017
KEGG pathway pati01230
Organism: Patiriisocius sp. Uisw_017 (Prokaryotes > Bacteria > Bacteroidota > Patiriisocius)
Projected from a reference pathway through KEGG orthologs, so not all of it need apply to this organism.
Only part of this genome's gene assignments is listed here.
Class: Pathway map

Reactions:
- L-Aspartate => 4-Phospho-L-aspartate. ATP + L-Aspartate <=> ADP + 4-Phospho-L-aspartate (R00480, EC 2.7.2.4). Catalysed by bifunctional aspartokinase / homoserine dehydrogenase 1: thrA (ABXT67_08955).
- (2S,4S)-4-Hydroxy-2,3,4,5-tetrahydrodipicolinate => 2,3,4,5-Tetrahydrodipicolinate. 2,3,4,5-Tetrahydrodipicolinate + NAD+ + H2O <=> (2S,4S)-4-Hydroxy-2,3,4,5-tetrahydrodipicolinate + NADH + H+ (R04198, EC 1.17.1.8). Catalysed by 4-hydroxy-tetrahydrodipicolinate reductase: dapB (ABXT67_16310).
- (2S,4S)-4-Hydroxy-2,3,4,5-tetrahydrodipicolinate => 2,3,4,5-Tetrahydrodipicolinate. 2,3,4,5-Tetrahydrodipicolinate + NADP+ + H2O <=> (2S,4S)-4-Hydroxy-2,3,4,5-tetrahydrodipicolinate + NADPH + H+ (R04199, EC 1.17.1.8). Catalysed by 4-hydroxy-tetrahydrodipicolinate reductase: dapB.
- L-Aspartate 4-semialdehyde => L-Homoserine. L-Homoserine + NAD+ <=> L-Aspartate 4-semialdehyde + NADH + H+ (R01773, EC 1.1.1.3). Catalysed by bifunctional aspartokinase / homoserine dehydrogenase 1: thrA.
- L-Aspartate 4-semialdehyde => L-Homoserine. L-Homoserine + NADP+ <=> L-Aspartate 4-semialdehyde + NADPH + H+ (R01775, EC 1.1.1.3). Catalysed by bifunctional aspartokinase / homoserine dehydrogenase 1: thrA.
- Phosphoenolpyruvate => Pyruvate. ATP + Pyruvate <=> ADP + Phosphoenolpyruvate (R00200, EC 2.7.1.40). Catalysed by pyruvate kinase: pyk (ABXT67_04905).
- L-Threonine => 2-Oxobutanoate. L-Threonine <=> 2-Oxobutanoate + Ammonia (R00996, EC 4.3.1.19). Catalysed by threonine dehydratase: ilvA (ABXT67_08920).
- L-Methionine => S-Adenosyl-L-methionine. Orthophosphate + Diphosphate + S-Adenosyl-L-methionine <=> ATP + L-Methionine + H2O (R00177, EC 2.5.1.6). Catalysed by S-adenosylmethionine synthetase: metK (ABXT67_02535).
- D-Erythrose 4-phosphate + D-Fructose 6-phosphate <=> Sedoheptulose 7-phosphate + D-Glyceraldehyde 3-phosphate. Sedoheptulose 7-phosphate + D-Glyceraldehyde 3-phosphate <=> D-Erythrose 4-phosphate + D-Fructose 6-phosphate (R08575, EC 2.2.1.2). Catalysed by transaldolase: fsa (ABXT67_16105).
- Phenylpyruvate => L-Phenylalanine. L-Phenylalanine + 2-Oxoglutarate <=> Phenylpyruvate + L-Glutamate (R00694, EC 2.6.1.9). Catalysed by histidinol-phosphate aminotransferase: hisC (ABXT67_14700).
- 3-(4-Hydroxyphenyl)pyruvate => L-Tyrosine. L-Tyrosine + 2-Oxoglutarate <=> 3-(4-Hydroxyphenyl)pyruvate + L-Glutamate (R00734, EC 2.6.1.9). Catalysed by histidinol-phosphate aminotransferase: hisC.
- D-erythro-1-(Imidazol-4-yl)glycerol 3-phosphate => 3-(Imidazol-4-yl)-2-oxopropyl phosphate. D-erythro-1-(Imidazol-4-yl)glycerol 3-phosphate <=> 3-(Imidazol-4-yl)-2-oxopropyl phosphate + H2O (R03457, EC 4.2.1.19). Catalysed by imidazoleglycerol-phosphate dehydratase / histidinol-phosphatase: hisB (ABXT67_14695).
- 3-(Imidazol-4-yl)-2-oxopropyl phosphate => L-Histidinol phosphate. L-Histidinol phosphate + 2-Oxoglutarate <=> 3-(Imidazol-4-yl)-2-oxopropyl phosphate + L-Glutamate (R03243, EC 2.6.1.9). Catalysed by histidinol-phosphate aminotransferase: hisC.
- L-Histidinol phosphate => L-Histidinol. L-Histidinol phosphate + H2O <=> L-Histidinol + Orthophosphate (R03013, EC 3.1.3.15). Catalysed by imidazoleglycerol-phosphate dehydratase / histidinol-phosphatase: hisB.
- L-Serine => Pyruvate. L-Serine <=> Pyruvate + Ammonia (R00220, EC 4.3.1.19). Catalysed by threonine dehydratase: ilvA.
